Streptococcus_ratti_FA-1_=_DSM_20564_SEED_model (opencobra/COBRA.papers): Peptidoglycan biosynthesis
Organism: Streptococcus ratti
6 reactions and 4 genes.
The model file names no subsystems; reactions are grouped by the subsystem or pathway that their identifiers have in BiGG, VMH, KEGG or MetaCyc, so a group may be only a fragment of its pathway.

reaction | equation | compartment | EC | gene rule | PMID
Undecaprenyl-diphosphate phosphohydrolase | H2O + Bactoprenyl diphosphate => Phosphate + 2 H+ + Undecaprenylphosphate | cytosol_0 | 3.6.1.27 | SRA_RS09315 | -
UDPMurAcoyl L Ala D gamma Glu L Lys D Ala D Ala undecaprenyl phosphate phospho N acetylmuramoyl pentapeptide transferase | Undecaprenylphosphate + UDPMurAc(oyl-L-Ala-D-gamma-Glu-L-Lys-D-Ala-D-Ala) <=> UMP + MurAc(oyl-L-Ala-D-gamma-Glu-L-Lys-D-Ala-D-Ala)-diphospho- undecaprenol | cytosol_0 | 2.7.8.13 | SRA_RS00555 | -
UDP N acetylmuramoyl L alanyl gamma D glutamyl meso 2 6 diaminopimeloyl D alanyl D alanine undecaprenyl phosphate phospho N acetylmuramoyl pentapeptide transferase | Undecaprenylphosphate + UDP-N-acetylmuramoyl-L-alanyl-D-glutamyl-6-carboxy-L-lysyl-D-alanyl- D-alanine <=> UMP + Undecaprenyl-diphospho-N-acetylmuramoyl-L-alanyl-D-glutamyl-meso-2-6-diaminopimeloyl-D-alanyl-D-alanine | cytosol_0 | 2.7.8.13 | SRA_RS00555 | -
UDP N acetyl D glucosamine undecaprenyl diphospho N acetylmuramoyl L alanyl gamma D glutamyl meso 2 6 diaminopimeloyl D alanyl D alanine 4 beta N acetylglucosaminlytransferase | UDP-N-acetylglucosamine + Undecaprenyl-diphospho-N-acetylmuramoyl-L-alanyl-D-glutamyl-meso-2-6-diaminopimeloyl-D-alanyl-D-alanine <=> UDP + Undecaprenyl-diphospho-N-acetylmuramoyl--N-acetylglucosamine-L-ala-D-glu-meso-2-6-diaminopimeloyl-D-ala-D-ala | cytosol_0 | 2.4.1.227 | SRA_RS07350 | -
UDP N acetyl D glucosamine N acetyl alpha D muramyloyl L Ala gamma D Glu L Lys D Ala D Ala diphosphoundecaprenol 4 beta N acetylglucosaminlytransferase | UDP-N-acetylglucosamine + MurAc(oyl-L-Ala-D-gamma-Glu-L-Lys-D-Ala-D-Ala)-diphospho- undecaprenol <=> UDP + Undecaprenyl-diphospho-N-acetylmuramoyl-(N-acetylglucosamine)-L-alanyl-gamma-D-glutamyl-L-lysyl-D-alanyl-D-alanine | cytosol_0 | 2.4.1.227 | SRA_RS07350 | -
Undecaprenyl diphospho N acetylmuramoyl N acetylglucosamine L alanyl gamma D glutamyl L lysyl D alanyl D alanine ammonia ligase ADP forming | ATP + NH3 + Undecaprenyl-diphospho-N-acetylmuramoyl-(N-acetylglucosamine)-L-alanyl-gamma-D-glutamyl-L-lysyl-D-alanyl-D-alanine => ADP + Phosphate + H+ + Undecaprenyl-diphospho-N-acetylmuramoyl-(N-acetylglucosamine)-L-alanyl-D-isoglutaminyl-L-lysyl-D-alanyl-D-alanine | cytosol_0 | 6.3.5.- | SRA_RS07650 | -

Genes: SRA_RS07350, SRA_RS00555, SRA_RS07650, SRA_RS09315